Pinene, camphor and geraniol degradation - Corynebacterium sp. ATCC 6931
KEGG pathway coa00907
Organism: Corynebacterium sp. ATCC 6931 (Prokaryotes > Bacteria > Actinomycetota > Corynebacterium)
Genes are placed on KEGG's reference pathway by orthology. The organism may not use every step.
Class: Metabolism > Metabolism of terpenoids and polyketides

Reactions:
* (2E)-5-Methylhexa-2,4-dienoyl-CoA => 3-Hydroxy-5-methylhex-4-enoyl-CoA. (2E)-5-Methylhexa-2,4-dienoyl-CoA + H2O <=> 3-Hydroxy-5-methylhex-4-enoyl-CoA (R08093, EC 4.2.1.17). Catalysed by enoyl-CoA hydratase: DR71_888; 3-hydroxyacyl-CoA dehydrogenase / enoyl-CoA hydratase / 3-hydroxybutyryl-CoA epimerase: DR71_927.
* 3-Hydroxy-5-methylhex-4-enoyl-CoA => 5-Methyl-3-oxo-4-hexenoyl-CoA. 3-Hydroxy-5-methylhex-4-enoyl-CoA + NAD+ <=> 5-Methyl-3-oxo-4-hexenoyl-CoA + NADH + H+ (R08094, EC 1.1.1.35). Catalysed by 3-hydroxyacyl-CoA dehydrogenase / enoyl-CoA hydratase / 3-hydroxybutyryl-CoA epimerase: DR71_927.
* cis-2-Methyl-5-isopropylhexa-2,5-dienoyl-CoA => 3-Hydroxy-2,6-dimethyl-5-methylene-heptanoyl-CoA. cis-2-Methyl-5-isopropylhexa-2,5-dienoyl-CoA + H2O <=> 3-Hydroxy-2,6-dimethyl-5-methylene-heptanoyl-CoA (R06411, EC 4.2.1.17). Catalysed by enoyl-CoA hydratase: DR71_888; 3-hydroxyacyl-CoA dehydrogenase / enoyl-CoA hydratase / 3-hydroxybutyryl-CoA epimerase: DR71_927.
* trans-2-Methyl-5-isopropylhexa-2,5-dienoyl-CoA => 3-Hydroxy-2,6-dimethyl-5-methylene-heptanoyl-CoA. trans-2-Methyl-5-isopropylhexa-2,5-dienoyl-CoA + H2O <=> 3-Hydroxy-2,6-dimethyl-5-methylene-heptanoyl-CoA (R06412, EC 4.2.1.17). Catalysed by enoyl-CoA hydratase: DR71_888; 3-hydroxyacyl-CoA dehydrogenase / enoyl-CoA hydratase / 3-hydroxybutyryl-CoA epimerase: DR71_927.
